One subsystem of AGORA2 Clostridium botulinum A str ATCC 3502, a genome-scale metabolic model of Clostridium botulinum A str ATCC 3502, version 2.01: 16 reactions and 14 genes.

1. L-aspartate oxidase, EC 1.4.3.16
   L-aspartate + Water + O2 → Hydrogen peroxide + Ammonium + Oxaloacetate  (cytosol)
   Genes: g.1398.peg.466
   MetaNetX MNXR81763

2. L-aspartate oxidase, EC 1.4.3.16
   L-aspartate + O2 → Hydrogen peroxide + proton + Iminoaspartate  (cytosol)
   Genes: 413999.7.1428.peg
   MetaNetX MNXR81767

3. quinolinate synthase, EC 4.1.99.-
   Dihydroxyacetone phosphate + Iminoaspartate → 2 Water + hydrogenphosphate + quinolinate(2-)  (cytosol)
   Genes: 413999.7.1429.peg or 413999.7.256.peg
   MetaNetX MNXR84092

4. Nicotinate-Nucleotide Diphosphorylase (Carboxylating), EC 2.4.2.19
   2 proton + 5-Phospho-alpha-D-ribose 1-diphosphate + quinolinate(2-) → Carbon dioxide + Nicotinate D-ribonucleotide + Diphosphate  (cytosol)
   Genes: 413999.7.1427.peg
   Rhea 12736; KEGG R03348; MetaNetX MNXR101980

5. Nicotinate-Nucleotide Adenylyltransferase, EC 2.7.7.1, 2.7.7.18
   ATP + proton + Nicotinate D-ribonucleotide → Deamino-NAD+ + Diphosphate  (cytosol)
   Genes: 413999.7.2962.peg
   Rhea 22863; KEGG R03005; MetaNetX MNXR101978

6. NAD synthase (nh3), EC 6.3.1.5, 6.3.5.1
   ATP + Deamino-NAD+ + Ammonium → AMP + proton + Nicotinamide adenine dinucleotide + Diphosphate  (cytosol)
   Genes: 413999.7.539.peg
   Rhea 21191; KEGG R00189; MetaNetX MNXR101897

7. NAD Synthase (Glutamine-Hydrolysing), EC 6.3.5.1
   ATP + Deamino-NAD+ + L-glutamine + Water → AMP + L-glutamate + proton + Nicotinamide adenine dinucleotide + Diphosphate  (cytosol)
   Genes: g.1398.peg.3547
   Rhea 24387; KEGG R00257; MetaNetX MNXR97678

8. Nicotinate-nucleotide dimethylbenzimidazole phosphoribosyltransferase, EC 2.4.2.21
   5,6-Dimethylbenzimidazole + Nicotinate D-ribonucleotide → N1-(5-Phospho-alpha-D-ribosyl)-5,6-dimethylbenzimidazole + proton + Nicotinate  (cytosol)
   MetaNetX MNXR3837

9. NAPRTase, EC 2.4.2.11
   proton + Nicotinate + 5-Phospho-alpha-D-ribose 1-diphosphate → Nicotinate D-ribonucleotide + Diphosphate  (cytosol)
   Genes: g.1398.peg.152
   MetaNetX MNXR101910

10. nucleotide phosphatase, EC 2.4.2.1
   proton + Nicotinate + alpha-D-Ribose 1-phosphate ⇌ Nicotinate D-ribonucleoside + hydrogenphosphate  (cytosol)
   Genes: g.1398.peg.181
   MetaNetX MNXR3856

11. NAD Kinase, EC 2.7.1.23
   ATP + Nicotinamide adenine dinucleotide → ADP + proton + Nicotinamide adenine dinucleotide phosphate  (cytosol)
   Genes: g.1398.peg.270
   Rhea 18632; KEGG R00104; MetaNetX MNXR101882

12. NAD kinase (dTTP), EC 2.7.1.23
   dTTP + Nicotinamide adenine dinucleotide → dTDP + proton + Nicotinamide adenine dinucleotide phosphate  (cytosol)
   Genes: g.1398.peg.270
   MetaNetX MNXR94325

13. nicotinamide-nucleotide adenylyltransferase, EC 2.7.7.1, 2.7.7.18
   ATP + proton + NMN → Nicotinamide adenine dinucleotide + Diphosphate  (cytosol)
   Genes: g.1398.peg.2532
   Rhea 21363; KEGG R00137; MetaNetX MNXR95841

14. NMN phosphatase, EC 3.1.3.2
   ADP + proton + NMN → ATP + N-Ribosylnicotinamide  (cytosol)
   Genes: g.1398.peg.1308
   MetaNetX MNXR4644

15. Purine-Nucleoside Phosphorylase, EC 2.4.2.-, 2.4.2.1
   hydrogenphosphate + N-Ribosylnicotinamide ⇌ proton + Nicotinamide + alpha-D-Ribose 1-phosphate  (cytosol)
   Genes: g.1398.peg.181
   KEGG R02294; MetaNetX MNXR103048

16. nicotinamidase, EC 3.5.1.19
   Water + Nicotinamide → Nicotinate + Ammonium  (cytosol)
   Genes: g.1398.peg.953
   MetaNetX MNXR83458

Genes: g.1398.peg.466, 413999.7.1428.peg, g.1398.peg.270, 413999.7.539.peg, g.1398.peg.3547, g.1398.peg.152, g.1398.peg.2532, g.1398.peg.1308, g.1398.peg.953, 413999.7.2962.peg, 413999.7.1427.peg, g.1398.peg.181, 413999.7.1429.peg, 413999.7.256.peg

Subsystem: NAD metabolism